Gut microbiome atlas model msp_0161: Fatty Acid Degradation
Organism: [Eubacterium] sp. CAG:248 (metagenomic species pangenome msp_0161)
9 reactions.
The model file names no subsystems; reactions are grouped by the subsystem or pathway that their identifiers have in BiGG, VMH, KEGG or MetaCyc, so a group may be only a fragment of its pathway.

1. Butanoyl-CoA:oxygen 2-oxidoreductase (rxn00872), EC 1.3.3.6, 1.3.99.2, 1.3.99.3, 1.3.99.-
   Crotonyl-CoA + FADH2 -> FAD + Butyryl-CoA  (cytosol)

2. Palmitoyl-CoA:oxygen 2-oxidoreductase (rxn00946), EC 1.3.3.6, 1.3.99.3, 1.3.99.13, 1.3.99.-
   FADH2 + (2E)-Hexadecenoyl-CoA -> FAD + Palmitoyl-CoA  (cytosol)

3. Octanoyl-CoA:oxygen 2-oxidoreductase (rxn02679), EC 1.3.3.6, 1.3.99.3, 1.3.99.13, 1.3.99.-
   FADH2 + (2E)-Octenoyl-CoA -> FAD + Octanoyl-CoA  (cytosol)

4. Lauroyl-CoA:(acceptor) 2,3-oxidoreductase (rxn02720), EC 1.3.3.6, 1.3.99.3, 1.3.99.13, 1.3.99.-
   FADH2 + (2E)-Dodecenoyl-CoA -> FAD + Lauroyl-CoA  (cytosol)

5. Tetradecanoyl-CoA:(acceptor) 2,3-oxidoreductase (rxn02803), EC 1.3.3.6, 1.3.99.3, 1.3.99.13, 1.3.99.-
   FADH2 + (2E)-Tetradecenoyl-CoA -> FAD + Myristoyl-CoA  (cytosol)

6. Hexanoyl-CoA:(acceptor) 2,3-oxidoreductase (rxn03251), EC 1.3.3.6, 1.3.99.2, 1.3.99.3, 1.3.99.13, 1.3.99.-
   FADH2 + (2E)-Hexenoyl-CoA -> FAD + Hexanoyl-CoA  (cytosol)

7. Decanoyl-CoA:(acceptor) 2,3-oxidoreductase (rxn03253), EC 1.3.3.6, 1.3.99.3, 1.3.99.13, 1.3.99.-
   FADH2 + (2E)-Decenoyl-CoA -> FAD + Decanoyl-CoA  (cytosol)

8. primary_alcohol:NAD+ oxidoreductase (rxn05871), EC 1.1.1.1, 1.1.1.71
   NADH + H+ + RCHO -> NAD + 1-Alcohol  (cytosol)

9. Rubredoxin:NAD+ oxidoreductase (rxn06071), EC 1.18.1.1, 1.18.1.4
   NAD + Reduced rubredoxin <-> NADH + H+ + Oxidized rubredoxin  (cytosol)